One subsystem of 199.901 (emmamglass/Bacterial_Pathogens_GENRE_Database), a genome-scale metabolic model of Campylobacter concisus: 21 reactions and 31 genes.
The model file names no subsystems; reactions are grouped by the subsystem or pathway that their identifiers have in BiGG, VMH, KEGG or MetaCyc, so a group may be only a fragment of its pathway.
Identifiers like cco:CCC13826_0043 are KEGG genes, often of other species, which seem to stand in for this genome's matching genes.

1. Glycine:tRNA(Gly) ligase (AMP-forming), EC 6.1.1.14
   Glycine + tRNA(Gly) + ATP <-> Glycyl-tRNA(Gly) + PPi + AMP + H+  (cytosol)
   Genes: cco:CCC13826_0043 or cco:CCC13826_1439

2. Arginyl-tRNA synthetase, EC 6.1.1.19
   L-Arginine + tRNA(Arg) + ATP <-> L-Arginyl-tRNA + PPi + AMP + H+  (cytosol)
   Genes: cco:CCC13826_0543

3. L-Tyrosine:tRNA(Tyr) ligase (AMP-forming), EC 6.1.1.1
   L-Tyrosine + tRNA(Tyr) + ATP <-> L-Tyrosyl-tRNA(Tyr) + PPi + AMP + H+  (cytosol)
   Genes: cco:CCC13826_0499 or mbc:MYB_02065

4. L-Proline:tRNA(Pro) ligase (AMP-forming), EC 6.1.1.15
   tRNA(Pro) + L-Proline + ATP <-> L-Prolyl-tRNA(Pro) + PPi + AMP + 2 H+  (cytosol)
   Genes: arh:AHiyo8_14170 or bhy:BHWA1_00474 or cco:CCC13826_1050

5. L-Phenylalanine:tRNA(Ala) ligase (AMP-forming), EC 6.1.1.20
   tRNA(Phe) + ATP + L-Phenylalanine <-> L-Phenylalanyl-tRNA(Phe) + PPi + AMP + H+  (cytosol)
   Genes: cco:CCC13826_1564 or ccoc:CCON33237_0507

6. L-Threonine:tRNA(Thr) ligase (AMP-forming), EC 6.1.1.3
   tRNA(Thr) + ATP + L-Threonine <-> L-Threonyl-tRNA(Thr) + PPi + AMP + 2 H+  (cytosol)
   Genes: cco:CCC13826_1819

7. Aspartyl-tRNA synthetase, EC 6.1.1.12, 6.1.1.23
   tRNA(Asp) + ATP + L-Aspartate <-> L-Aspartyl-tRNA(Asp) + PPi + AMP + H+  (cytosol)
   Genes: puv:PUV_24770 or cco:CCC13826_1981

8. L-Aspartate:tRNAAsp ligase (AMP-forming), EC 6.1.1.23
   tRNA(Asn) + ATP + L-Aspartate <-> Asp-tRNA(Asn) + PPi + AMP  (cytosol)
   Genes: puv:PUV_24770

9. Asp-tRNA(Asn):L-glutamine amido-ligase (ADP-forming), EC 6.3.5.6
   Asn-tRNA(Asn) + ADP + Phosphate + L-Glutamate + 2 H+ <-> Asp-tRNA(Asn) + H2O + ATP + L-Glutamine  (cytosol)
   Genes: cco:CCC13826_0221 or cco:CCC13826_0156 or cco:CCC13826_0277

10. Glu-Trna(Gln):L-Glutamine Amido-Ligase(Adp-Forming), EC 6.3.5.7
   L-Glutamine + Glu-tRNA(Gln) + H2O + ATP <-> L-Glutamate + Gln-tRNA(Gln) + ADP + Phosphate + H+  (cytosol)
   Genes: cco:CCC13826_0221 or cco:CCC13826_0156 or cco:CCC13826_0277

11. Glutamate-Trna Ligase (Glutamyl-Trna Synthetase) (Glurs), Putative, EC 6.1.1.24
   tRNA(Gln) + ATP + L-Glutamate <-> PPi + AMP + Glu-tRNA(Gln)  (cytosol)
   Genes: cco:CCC13826_1548

12. Histidyl-tRNA synthetase, EC 6.1.1.21
   L-Histidine + tRNA(His) + ATP <-> L-Histidyl-tRNA(His) + PPi + AMP + H+  (cytosol)
   Genes: cco:CCC13826_2132 or cco:CCC13826_1272

13. L-Methionine:tRNAMet ligase (AMP-forming), EC 6.1.1.10
   tRNA(Met) + ATP + L-Methionine <-> L-Methionyl-tRNA + PPi + AMP + H+  (cytosol)
   Genes: btm:MC28_G192 or cco:CCC13826_1542

14. L-Serine:tRNA(Ser) ligase (AMP-forming), EC 6.1.1.11
   tRNA(Ser) + ATP + L-Serine <-> L-Seryl-tRNA(Ser) + PPi + AMP + 2 H+  (cytosol)
   Genes: cco:CCC13826_0773

15. L-Tryptophan -tRNA(Trp) ligase (AMP-forming), EC 6.1.1.2
   tRNA(Trp) + ATP + L-Tryptophan <-> L-Tryptophanyl-tRNA(Trp) + PPi + AMP + H+  (cytosol)
   Genes: cco:CCC13826_0775

16. L-Valine:tRNAVal ligase (AMP-forming), EC 6.1.1.9
   L-Valine + tRNA(Val) + ATP <-> L-Valyl-tRNA(Val) + PPi + AMP + H+  (cytosol)
   Genes: ccoc:CCON33237_0961

17. Isoleucyl-tRNA synthetase, EC 6.1.1.5
   L-Isoleucine + tRNA(Ile) + ATP <-> L-Isoleucyl-tRNA(Ile) + PPi + AMP + H+  (cytosol)
   Genes: cco:CCC13826_0278 or gxl:H845_2502

18. Alanine---Trna Ligase, EC 6.1.1.7
   tRNA(Ala) + ATP + L-Alanine <-> L-Alanyl-tRNA + PPi + AMP + H+  (cytosol)
   Genes: cco:CCC13826_0051

19. L-Leucine:tRNA(Leu) ligase (AMP-forming), EC 6.1.1.4
   L-Leucine + tRNA(Leu) + ATP <-> L-Leucyl-tRNA + PPi + AMP + H+  (cytosol)
   Genes: cco:CCC13826_0074

20. L-Lysine:tRNALys ligase (AMP-forming), EC 6.1.1.6
   tRNA(Lys) + ATP + L-Lysine <-> L-Lysyl-tRNA + PPi + AMP  (cytosol)
   Genes: ahk:NCTC10172_01115 or cco:CCC13826_0225

21. L-Cysteine:tRNA(Cys) ligase (AMP-forming), EC 6.1.1.16
   tRNA(Cys) + ATP + L-Cysteine <-> L-Cysteinyl-tRNA(Cys) + PPi + AMP + H+  (cytosol)
   Genes: cco:CCC13826_0116

Subsystem: Aminoacyl-tRNA biosynthesis